AGORA2 Escherichia coli 96 0107: Propanoate metabolism
Organism: Escherichia coli 96 0107
18 reactions and 32 genes.

- 2-Hydroxybutyrate + NAD+ <=> 2-Oxobutanoate + H+ + NADH in the cytosol. 2-Hydroxybutyrate:NAD+ Oxidoreductase (EC 1.1.1.27), encoded by BD89_RS03525. Rhea 36374; KEGG R01000; MetaNetX MNXR94796.
- 2-Oxobutanoate + CoA => Formate + Propanoyl-CoA in the cytosol. 2-Oxobutanoate formate lyase (EC 2.3.1.54), encoded by (BD89_RS01665 or BD89_RS05970) or BD89_RS05970. MetaNetX MNXR3938.
- H2O + Oxaloacetate + Propanoyl-CoA => 2-methylcitrate(3-) + CoA + H+ in the cytosol. 2-Methylcitrate Synthase (EC 2.3.3.5), encoded by (WP_001285914.1 or BD89_RS21695) or BD89_RS01390. Rhea 23783; KEGG R00931; MetaNetX MNXR101417.
- 2-methylcitrate(3-) => (Z)-but-2-ene-1,2,3-tricarboxylate + H2O in the cytosol. 2-methylcitrate dehydratase (EC 4.2.1.79), encoded by BD89_RS21690 or WP_001275870.1. MetaNetX MNXR33677.
- (Z)-but-2-ene-1,2,3-tricarboxylate + H2O => (2S,3R)-3-hydroxybutane-1,2,3-tricarboxylate in the cytosol. 2-methylisocitrate dehydratase (EC 4.2.1.99), no gene assigned.
- (2S,3R)-3-hydroxybutane-1,2,3-tricarboxylate <=> Pyruvate + Succinate in the cytosol. methylisocitrate lyase (EC 4.1.3.30), encoded by WP_000052201.1 or BD89_RS21700. MetaNetX MNXR3442.
- Malonyl-CoA + Pyruvate <=> Acetyl-CoA + Oxaloacetate in the cytosol. Malonyl CoA pyruvate carboxytransferase, encoded by BD89_RS00185. MetaNetX MNXR14578.
- (S)-methylmalonyl-CoA(5-) + Pyruvate <=> Oxaloacetate + Propanoyl-CoA in the cytosol. S 2 Methyl 3 oxopropanoyl CoA pyruvate carboxyltransferase, encoded by BD89_RS00185. MetaNetX MNXR84576.
- choloyl-CoA(4-) + Propanoyl-CoA <=> 3alpha,7alpha,12alpha-trihydroxy-24-oxo-5beta-cholestan-26-oyl-CoA(4-) + CoA in the cytosol. Propanoyl-CoA:acetyl-CoA C-acyltransferase, encoded by WP_001301800.1 or BD89_RS21650.
- phosphate + Propanoyl-CoA => CoA + Propanoyl phosphate in the cytosol. Phosphate acetyltransferase (EC 2.3.1.8), encoded by BD89_RS09825 or WP_000582946.1 or WP_000086716.1. MetaNetX MNXR4501.
- ADP + Propanoyl phosphate <=> ATP + Propionate in the cytosol. Propionate kinase (EC 2.7.2.1), encoded by (WP_000095707.1 or BD89_RS09830 or BD89_RS05965) or (WP_001301837.1 or BD89_RS05965) or (WP_001301837.1 or BD89_RS05965). MetaNetX MNXR4375.
- ATP + CoA + Propionate => ADP + phosphate + Propanoyl-CoA in the cytosol. Acetate Coenzyme A Ligase (ADP-Forming) (EC 6.2.1.13), encoded by (BD89_RS01075 or WP_000078217.1) and (BD89_RS21685 or WP_000010271.1). MetaNetX MNXR95221.
- ATP + CoA + Propionate => AMP + Propanoyl-CoA + Diphosphate in the cytosol. Acetyl Coenzyme A Synthase (Propionate) (EC 6.2.1.17), encoded by BD89_RS21685 or WP_000010271.1. MetaNetX MNXR95222.
- 3-hydroxypropionate + NAD+ <=> H+ + 3-oxopropanoate + NADH in the cytosol. 3-Hydroxypropionate Dehydrogenase (EC 1.1.1.59), encoded by BD89_RS14185. MetaNetX MNXR161.
- CoA + 3-oxopropanoate + NADP+ <=> H+ + Malonyl-CoA + NADPH in the cytosol. 3-Oxopropanoate:NADP+ oxidoreductase (decarboxylating, CoA-acetylating), encoded by BD89_RS04555 or WP_000799956.1. MetaNetX MNXR8994.
- Acetoacetate + ATP + CoA => Acetoacetyl-CoA + AMP + Diphosphate in the cytosol. Acetoacetyl Coenzyme A:Acetate Coa-Transferase (EC 6.2.1.16), encoded by (BD89_RS12825 or WP_000954308.1) and unknown gene. Rhea 16120; KEGG R01357; MetaNetX MNXR95136.
- ATP + H+ + Isobutyrate, 2-Methylpropanoate <=> 2-Methylpropanoyl phosphate + ADP in the cytosol. ATP:branched-chain-fatty-acid 1-phosphotransferase, encoded by WP_001290322.1.
- Succinyl-CoA <=> (R)-methylmalonyl-CoA(5-) in the cytosol. Methylmalonyl-CoA mutase (EC 5.4.99.2), encoded by BD89_RS06945 or WP_000064252.1. MetaNetX MNXR3604.

Genes: BD89_RS03525, BD89_RS14185, BD89_RS12825, WP_000954308.1, BD89_RS01075, WP_000078217.1, BD89_RS21685, WP_000010271.1, WP_001290322.1, BD89_RS00185, BD89_RS21690, WP_001275870.1, WP_000052201.1, BD89_RS21700, WP_001285914.1, BD89_RS21695, BD89_RS01390, BD89_RS06945, WP_000064252.1, BD89_RS04555, WP_000799956.1, BD89_RS01665, BD89_RS05970, WP_000095707.1, BD89_RS09830, BD89_RS05965, WP_001301837.1, WP_001301800.1, BD89_RS21650, BD89_RS09825, WP_000582946.1, WP_000086716.1